One subsystem of AGORA2 Enterococcus faecalis TX1302, a genome-scale metabolic model of Enterococcus faecalis TX1302, version 2.01: 24 reactions and 6 genes.

1. Chorismate pyruvate lyase, EC 4.1.3.40
   chorismate → 4-hydroxybenzoate + Pyruvate  (cytosol)

2. Hydroxybenzoate octaprenyltransferase, EC 2.5.1.39
   4-hydroxybenzoate + all-trans-Octaprenyl diphosphate → 3-Octaprenyl-4-hydroxybenzoate + Diphosphate  (cytosol)

3. Octaprenyl-hydroxybenzoate decarboxylase, EC 4.1.1.-
   3-Octaprenyl-4-hydroxybenzoate + proton → 2-Octaprenylphenol + Carbon dioxide  (cytosol)

4. 2-Octaprenylphenol hydroxylase (anaerobic)
   2-Octaprenylphenol + 2 ATP + 3 Water + Nicotinamide adenine dinucleotide → 2-Octaprenyl-6-hydroxyphenol + 2 ADP + 3 proton + Nicotinamide adenine dinucleotide - reduced + 2 hydrogenphosphate  (cytosol)

5. 2-octaprenyl-6-hydroxyphenol methylase, EC 2.1.1.222, 2.1.1.64
   2-Octaprenyl-6-hydroxyphenol + S-Adenosyl-L-methionine → 2-Octaprenyl-6-methoxyphenol + S-Adenosyl-L-homocysteine + proton  (cytosol)

6. 2-octaprenyl-6-methoxyphenol hydroxylase (anaerobic), EC 1.14.13.-
   2-Octaprenyl-6-methoxyphenol + 2 ATP + 3 Water + Nicotinamide adenine dinucleotide → 2-Octaprenyl-6-methoxy-1,4-benzoquinol + 2 ADP + 3 proton + Nicotinamide adenine dinucleotide - reduced + 2 hydrogenphosphate  (cytosol)

7. 2-Octaprenyl-6-methoxy-benzoquinol methylase, EC 2.1.1.201
   2-Octaprenyl-6-methoxy-1,4-benzoquinol + S-Adenosyl-L-methionine → 2-Octaprenyl-3-methyl-6-methoxy- 1,4-benzoquinol + S-Adenosyl-L-homocysteine + proton  (cytosol)

8. 2-Octaprenyl-3-methyl-6-methoxy-1,4-benzoquinol hydroxylase (anaerobic), EC 1.14.13.-
   2-Octaprenyl-3-methyl-6-methoxy- 1,4-benzoquinol + 2 ATP + 3 Water + Nicotinamide adenine dinucleotide → 2-Octaprenyl-3-methyl-5-hydroxy-6-methoxy-1,4-benzoquinol + 2 ADP + 3 proton + Nicotinamide adenine dinucleotide - reduced + 2 hydrogenphosphate  (cytosol)

9. 3-Dimethylubiquinonol 3-methyltransferase, EC 2.1.1.64
   2-Octaprenyl-3-methyl-5-hydroxy-6-methoxy-1,4-benzoquinol + S-Adenosyl-L-methionine → S-Adenosyl-L-homocysteine + proton + Ubiquinol-8  (cytosol)

10. S-adenosylmethione,2-demthylmenaquinone methyltransferase (menaquinone 7)
   S-Adenosyl-L-homocysteine + Menaquinol 7 + Nicotinamide adenine dinucleotide phosphate → 2-Demethylmenaquinone 7 + S-Adenosyl-L-methionine + Nicotinamide adenine dinucleotide phosphate - reduced  (cytosol)

11. 1,4-dihydroxy-2-naphthoate polyprenyltransferase, EC 2.5.1.74
   2-Demethylmenaquinone 7 + Carbon dioxide + Nicotinamide adenine dinucleotide - reduced + Diphosphate → 1,4-Dihydroxy-2-naphthoate + all-trans-Heptaprenyl diphosphate + Nicotinamide adenine dinucleotide  (cytosol)

12. 1,4-dihydroxy-2-naphthoate octaprenyltransferase
   1,4-Dihydroxy-2-naphthoate + all-trans-Octaprenyl diphosphate → 2-Demethylmenaquinone 8 + Carbon dioxide + proton + Diphosphate  (cytosol)

13. S-adenosylmethione:2-demthylmenaquinone methyltransferase (menaquinone 8)
   2-Demethylmenaquinone 8 + S-Adenosyl-L-methionine ⇌ S-Adenosyl-L-homocysteine + proton + Menaquinone 8  (cytosol)

14. 1,4-dihydroxy-2-naphthoate octaprenyltransferase, EC 2.5.1.74
   1,4-Dihydroxy-2-naphthoate + proton + all-trans-Octaprenyl diphosphate → 2-Demethylmenaquinol 8 + Carbon dioxide + Diphosphate  (cytosol)

15. S-adenosylmethione:2-demthylmenaquinole methyltransferase (menaquinone 8), EC 2.1.1.163
   2-Demethylmenaquinol 8 + S-Adenosyl-L-methionine → S-Adenosyl-L-homocysteine + proton + Menaquinol 8  (cytosol)

16. 2 succinyl 6 hydroxy 2 4 cyclohexadiene 1 carboxylate synthase, EC 4.2.99.20, 2.2.1.9
   2-Oxoglutarate + proton + Isochorismate ⇌ 2-Succinyl-6-hydroxy-2,4-cyclohexadiene-1-carboxylate + Carbon dioxide + Pyruvate  (cytosol)

17. O-succinylbenzoate-CoA synthase, EC 4.2.1.-
   2-Succinyl-6-hydroxy-2,4-cyclohexadiene-1-carboxylate → Water + o-Succinylbenzoate  (cytosol)
   Genes: HMPREF9516_RS04040

18. o-succinylbenzoate-CoA ligase, EC 6.2.1.26
   ATP + Coenzyme A + o-Succinylbenzoate → AMP + Diphosphate + O-Succinylbenzoyl-CoA  (cytosol)
   Genes: HMPREF9516_RS04060

19. 1,4-dihydroxy-2-naphthoyl-CoA synthase
   proton + O-Succinylbenzoyl-CoA → 1,4-Dihydroxy-2-naphthoyl-CoA + Water  (cytosol)
   Genes: HMPREF9516_RS04065

20. 1,4-dihydroxy-2-naphthoyl-CoA hydrolase
   1,4-Dihydroxy-2-naphthoyl-CoA + Water → Coenzyme A + 1,4-Dihydroxy-2-naphthoate + proton  (cytosol)

21. naphthoate synthase, EC 4.1.3.36
   O-Succinylbenzoyl-CoA → Coenzyme A + 1,4-Dihydroxy-2-naphthoate  (cytosol)
   Genes: HMPREF9516_RS04065

22. isochorismate synthase, EC 5.4.99.6
   chorismate ⇌ Isochorismate  (cytosol)
   Genes: HMPREF9516_RS04055 or HMPREF9516_RS04055

23. 2-succinyl-5-enolpyruvyl-6-hydroxy-3-cyclohexene-1-carboxylic-acid synthase, EC 2.2.1.9
   2-Oxoglutarate + proton + Isochorismate → 2-Succinyl-5-enolpyruvyl-6-hydroxy-3-cyclohexene-1-carboxylate + Carbon dioxide  (cytosol)
   Genes: HMPREF9516_RS04050

24. 2-succinyl-6-hydroxy-2,4-cyclohexadiene-1-carboxylate synthase, EC 4.2.99.20
   2-Succinyl-5-enolpyruvyl-6-hydroxy-3-cyclohexene-1-carboxylate → 2-Succinyl-6-hydroxy-2,4-cyclohexadiene-1-carboxylate + Pyruvate  (cytosol)
   Genes: HMPREF9516_RS04045

Genes: HMPREF9516_RS04065, HMPREF9516_RS04055, HMPREF9516_RS04050, HMPREF9516_RS04045, HMPREF9516_RS04060, HMPREF9516_RS04040

Subsystem: Ubiquinone and other terpenoid-quinone biosynthesis